bin_003 (David-Lee86/min-com-choc): 2,3-dihydroxybenzoate biosynthesis
Organism: an organism or community that the file does not name
3 reactions and 3 genes.

1. Chorismate hydroxymutase (ISOCHORSYN-RXN)
   chorismate -> isochorismate  (cytosol)
   Genes: bin_003_contig5_140762_141943_+

2. Isochorismate pyruvate-hydrolase (ISOCHORMAT-RXN)
   H2O + isochorismate -> pyruvate + (2S,3S)-2,3-dihydroxy-2,3-dihydrobenzoate  (cytosol)
   Genes: bin_003_contig5_143589_144443_+

3. 2,3-dihydro-2,3-dihydroxybenzoate:NAD+ oxidoreductase (DHBDEHYD-RXN)
   (2S,3S)-2,3-dihydroxy-2,3-dihydrobenzoate + NAD+ -> 2,3-dihydroxybenzoate + NADH + H+  (cytosol)
   Genes: bin_003_contig5_144440_145198_+